Organism: Bos taurus
Category: Metabolic
Propagated by homology from PW039937

## Description
A triglyceride (TG, triacylglycerol, TAG, or triacylglyceride) is an ester derived from glycerol and three fatty acids. Triglycerides are the main constituents of body fat in humans and other animals, as well as vegetable fat. They are also present in the blood to enable the bidirectional transference of adipose fat and blood glucose from the liver, and are a major component of human skin oils. (Wikipedia) De novo biosynthesis of triglycerides is also known as the phosphatidic acid pathway, and it is mainly associated with the liver and adipose tissue. All membrane-localized enzymes are coloured dark green in the image. First, dihydroxyacetone phosphate (or glycerone phosphate) from glycolysis is used by the cytosolic enzyme glycerol-3-phosphate dehydrogenase [NAD(+)] to synthesize sn-glycerol 3-phosphate. Second, the mitochondrial outer membrane enzyme glycerol-3-phosphate acyltransferase esterifies an acyl-group to the sn-1 position of sn-glycerol 3-phosphate to form 1-acyl-sn-glycerol 3-phosphate (lysophosphatidic acid or LPA). The next three steps are localized to the endoplasmic reticulum membrane. The enzyme 1-acyl-sn-glycerol-3-phosphate acyltransferase converts LPA into phosphatidic acid (1,2-diacyl-sn-glycerol 3-phosphate) by esterifying an acyl-group to the sn-2 position of the glycerol backbone. Next, magnesium-dependent phosphatidate phosphatase catalyzes the conversion of phosphatidic acid into diacylglycerol. Last, the enzyme diacylglycerol O-acyltransferase synthesizes triacylglycerol from diacylglycerol and a fatty acyl-CoA.

## Reactions among these elements
1. Dihydroxyacetone phosphate + NADH => Glycerol 3-phosphate + NAD; catalysed by Glycerol-3-phosphate dehydrogenase [NAD(+)], cytoplasmic (GPD1)
2. Anteisopentacosanoyl-CoA + Glycerol 3-phosphate => Coenzyme A + LysoPA(a-25:0/0:0); catalysed by Glycerol-3-phosphate acyltransferase (GNPAT)
3. LysoPA(a-25:0/0:0) + Heneicosanoyl-CoA => Coenzyme A + PA(a-25:0/21:0); catalysed by 1-Acyl-sn-glycerol-3-phosphate acyltransferase
4. PA(a-25:0/21:0) + Water => DG(a-25:0/21:0/0:0) + Phosphate; catalysed by Phosphatidate phosphatase
5. DG(a-25:0/21:0/0:0) + Nonadecanoyl-CoA => TG(a-25:0/21:0/19:0) + Coenzyme A; catalysed by Diacylglycerol O-acyltransferase

## Proteins
Glycerol-3-phosphate dehydrogenase [NAD(+)], cytoplasmic (GPD1, Q5EA88)

## Metabolites
Anteisopentacosanoyl-CoA; Coenzyme A; DG(a-25:0/21:0/0:0); Dihydroxyacetone phosphate; Glycerol 3-phosphate; Heneicosanoyl-CoA; Hydrogen Ion; LysoPA(a-25:0/0:0); NAD; NADH; Nonadecanoyl-CoA; PA(a-25:0/21:0); Phosphate; TG(a-25:0/21:0/19:0); Water

Pathway: De Novo Triacylglycerol Biosynthesis TG(a-25:0/21:0/19:0) (PW164849)